Nucleotides in Desulfovibrio legallii KHC7
Subsystem of EMBL GEMs Desulfovibrio legallii KHC7, a genome-scale metabolic model of Desulfovibrio legallii KHC7. It holds 4 reactions and 2 genes.
The model file names no subsystems; reactions are grouped by the subsystem or pathway that their identifiers have in BiGG, VMH, KEGG or MetaCyc, so a group may be only a fragment of its pathway.

- DAMP + DATP <-> 2 DADP in the cytosol. Adenylate kinase (d form), encoded by WP_092153392.1.
- CMP + CTP <-> 2 CDP in the cytosol. Adenylate kinase, encoded by WP_092153392.1.
- CTP + DCMP <-> CDP + DCDP in the cytosol. Adenylate kinase, encoded by WP_092153392.1.
- ATP + H+ + Sulfate -> Adenosine 5'-phosphosulfate + Diphosphate in the cytosol. Sulfate adenylyltransferase (EC 2.7.7.4), encoded by WP_092152580.1.